Pathway: Folate transport and metabolism - Enterobacter sp. Crenshaw
KEGG pathway entc04981
Organism: Enterobacter sp. Crenshaw (Prokaryotes > Bacteria > Enterobacteria > Enterobacter)
Derived from the reference map by orthology, which does not show that the pathway is active here.
Only part of this genome's gene assignments is listed here.
Class: Organismal Systems > Digestive system

Genes
folA (NWV12_03210): dihydrofolate reductase [K00287; EC 1.5.1.3]
mmuM (NWV12_04345): homocysteine S-methyltransferase [K00547; EC 2.1.1.10]
metH (NWV12_01135): 5-methyltetrahydrofolate--homocysteine methyltransferase [K00548; EC 2.1.1.13]
